Pathway: Teichoic acid biosynthesis - Bradyrhizobium sp. C-145
KEGG pathway braz00552
Organism: Bradyrhizobium sp. C-145 (Prokaryotes > Bacteria > Alphaproteobacteria > Bradyrhizobium)
Genes are placed on KEGG's reference pathway by orthology. The organism may not use every step.
Class: Metabolism > Glycan biosynthesis and metabolism

Reactions:
* di-trans,poly-cis-Undecaprenyl diphosphate => di-trans,poly-cis-Undecaprenyl phosphate. di-trans,poly-cis-Undecaprenyl diphosphate + H2O <=> di-trans,poly-cis-Undecaprenyl phosphate + Orthophosphate (R05627, EC 3.6.1.27). Catalysed by undecaprenyl-diphosphatase: LRP30_44510.
* N-Acetyl-alpha-D-glucosaminyl-diphospho-ditrans,octacis-undecaprenol + UDP-N-acetyl-D-mannosamine => N-Acetyl-beta-D-mannosaminyl-(1->4)-N-acetyl-alpha-D-glucosaminyl-diphospho-ditrans,octacis-undecaprenol. UDP-N-acetyl-D-mannosamine + N-Acetyl-alpha-D-glucosaminyl-diphospho-ditrans,octacis-undecaprenol <=> N-Acetyl-beta-D-mannosaminyl-(1->4)-N-acetyl-alpha-D-glucosaminyl-diphospho-ditrans,octacis-undecaprenol + UDP (R06129, EC 2.4.1.187). Catalysed by N-acetylglucosaminyldiphosphoundecaprenol N-acetyl-beta-D-mannosaminyltransferase: LRP30_04920.
